One subsystem of Gut microbiome atlas model msp_0789, a genome-scale metabolic model of Prevotella sp. CAG:1185 (metagenomic species pangenome msp_0789): 7 reactions.
The model file names no subsystems; reactions are grouped by the subsystem or pathway that their identifiers have in BiGG, VMH, KEGG or MetaCyc, so a group may be only a fragment of its pathway.

1. butyraldehyde:NAD+ oxidoreductase (CoA-acetylating), EC 1.2.1.10, 1.2.1.57
   NAD + CoA + Butanal -> NADH + H+ + Butyryl-CoA  (cytosol)

2. Butanoyl-CoA:orthophosphate butanoyltransferase, EC 2.3.1.19
   Phosphate + H+ + Butyryl-CoA <-> CoA + Butanoylphosphate  (cytosol)

3. ATP:butyrate 1-phosphotransferase, EC 2.7.2.7
   ADP + Butanoylphosphate -> ATP + H+ + Butyrate  (cytosol)

4. 4-Hydroxybutanoate:NAD+ oxidoreductase, EC 1.1.1.61
   NADH + H+ + 4-Oxobutanoate -> NAD + 4-Hydroxybutanoate  (cytosol)

5. acetyl-CoA: 4-hydroxybutanoate CoA transferase, EC 2.8.3.-
   Acetyl-CoA + 4-Hydroxybutanoate <-> Acetate + 4-Hydroxybutyryl-CoA  (cytosol)

6. 4-hydroxybutyryl-CoA dehydratase, EC 4.2.1.120
   4-Hydroxybutyryl-CoA <-> H2O + 3-Butenoyl-CoA  (cytosol)

7. Vinylacetyl-CoA delta3-delta2-isomerase, EC 5.3.3.3
   3-Butenoyl-CoA <-> Crotonyl-CoA  (cytosol)

Subsystem: Butanoate metabolism